Pyrimidine catabolism in Acinetobacter baumannii AB900
Subsystem of AGORA2 Acinetobacter baumannii AB900, a genome-scale metabolic model of Acinetobacter baumannii AB900, version 2.01. It holds 10 reactions and 6 genes.

1. Beta-Ureidopropionase (D-3-Amino-Isobutanoate Forming)
   3-Ureidoisobutyrate + H2O + 2 H+ -> D-3-Amino-isobutanoate + CO2 + Ammonium  (cytosol)
   Genes: ABBFB_RS17565

2. DUTP Diphosphatase, EC 3.6.1.-, 3.6.1.23, 3.6.1.9
   dUTP + H2O -> dUMP + H+ + Diphosphate  (cytosol)
   Genes: ABBFB_RS12565

3. 5-Nucleotidase (dUMP), EC 3.1.3.5, 3.1.3.89
   dUMP + H2O -> Deoxyuridine + phosphate  (cytosol)
   Genes: ABBFB_RS09670 or (ABBFB_RS09415 or ABBFB_RS02455)

4. 5-Nucleotidase (dCMP), EC 3.1.3.5, 3.1.3.89
   dCMP + H2O -> Deoxycytidine + phosphate  (cytosol)
   Genes: ABBFB_RS09670

5. 5-Nucleotidase (CMP), EC 3.1.3.5, 3.1.3.91
   CMP + H2O -> Cytidine + phosphate  (cytosol)
   Genes: ABBFB_RS09670

6. pyrimidine nucleoside phosphorylase cytosine, EC 2.4.2.2
   cytosine + alpha-D-Ribose 1-phosphate <-> Cytidine + phosphate  (cytosol)

7. 5-Nucleotidase (dTMP), EC 3.1.3.35, 3.1.3.5, 3.1.3.89
   dTMP + H2O -> phosphate + Thymidine  (cytosol)
   Genes: ABBFB_RS09670

8. P1,P4-Bis(5-nucleosyl)-tetraphosphate nucleotidohydrolase, EC 3.6.1.17
   H2O + P1,P4-Bis(5-uridyl) tetraphosphate; UppppU <-> 2 H+ + UMP + UTP  (cytosol)
   Genes: ABBFB_RS05960

9. 5-Nucleotidase (UMP), EC 3.1.3.5
   H2O + UMP -> phosphate + Uridine  (cytosol)
   Genes: ABBFB_RS09670

10. B-Ureidopropionase, EC 3.5.1.6
   N-carbamoyl-beta-alaninate + H2O + 2 H+ -> beta-alanine + CO2 + Ammonium  (cytosol)
   Genes: ABBFB_RS17565

Genes: ABBFB_RS17565, ABBFB_RS12565, ABBFB_RS09670, ABBFB_RS09415, ABBFB_RS02455, ABBFB_RS05960